Ochrobactrum_A_rhizosphaerae_MAG_03_testmultiplegenomes (TheMEMOLab/SalmonMicrobialGenomeAtlas_SMGA): Reactions with no subsystem
Organism: an organism or community that the file does not name
13 reactions and 41 genes.

1. ATP synthase (four protons for one ATP), EC 3.6.3.14
   ADP [cytosol] + 4 H+ [extracellular space] + phosphate [cytosol] <=> ATP [cytosol] + H2O [cytosol] + 3 H+ [cytosol]
   Genes: (Ochrobactrum_A_rhizosphaerae_MAG_03__testmultiplegenomes.RAST.CDS.1396 or Ochrobactrum_A_rhizosphaerae_MAG_03__testmultiplegenomes.RAST.CDS.1395) or Ochrobactrum_A_rhizosphaerae_MAG_03__testmultiplegenomes.RAST.CDS.1394 or (Ochrobactrum_A_rhizosphaerae_MAG_03__testmultiplegenomes.RAST.CDS.1956 and Ochrobactrum_A_rhizosphaerae_MAG_03__testmultiplegenomes.RAST.CDS.465 and (Ochrobactrum_A_rhizosphaerae_MAG_03__testmultiplegenomes.RAST.CDS.464 or Ochrobactrum_A_rhizosphaerae_MAG_03__testmultiplegenomes.RAST.CDS.1954) and Ochrobactrum_A_rhizosphaerae_MAG_03__testmultiplegenomes.RAST.CDS.1392 and Ochrobactrum_A_rhizosphaerae_MAG_03__testmultiplegenomes.RAST.CDS.1955 and Ochrobactrum_A_rhizosphaerae_MAG_03__testmultiplegenomes.RAST.CDS.466) or (Ochrobactrum_A_rhizosphaerae_MAG_03__testmultiplegenomes.RAST.CDS.3302 or Ochrobactrum_A_rhizosphaerae_MAG_03__testmultiplegenomes.RAST.CDS.1393)

2. cytochrome-c oxidase (2 protons)
   2 Ferrocytochrome C + 2 H+ + 0.5 O2 => 2 Ferricytochrome c + H2O  (cytosol)
   Genes: Ochrobactrum_A_rhizosphaerae_MAG_03__testmultiplegenomes.RAST.CDS.3603 or Ochrobactrum_A_rhizosphaerae_MAG_03__testmultiplegenomes.RAST.CDS.3608 or Ochrobactrum_A_rhizosphaerae_MAG_03__testmultiplegenomes.RAST.CDS.3604

3. cytochrome-c oxidase (H+/e- = 2), EC 1.9.3.1
   2 Ferrocytochrome C [cytosol] + 6 H+ [cytosol] + 0.5 O2 [cytosol] => 2 Ferricytochrome c [cytosol] + H2O [cytosol] + 4 H+ [extracellular space]
   Genes: Ochrobactrum_A_rhizosphaerae_MAG_03__testmultiplegenomes.RAST.CDS.3608 and Ochrobactrum_A_rhizosphaerae_MAG_03__testmultiplegenomes.RAST.CDS.3604 and Ochrobactrum_A_rhizosphaerae_MAG_03__testmultiplegenomes.RAST.CDS.3603

4. cytochrome oxidase bd (ubiquinol-8: 2 protons)
   2 H+ [cytosol] + 0.5 O2 [cytosol] + Ubiquinol-8 [cytosol] => H2O [cytosol] + 2 H+ [extracellular space] + Ubiquinone-8 [cytosol]
   Genes: Ochrobactrum_A_rhizosphaerae_MAG_03__testmultiplegenomes.RAST.CDS.3408 or (Ochrobactrum_A_rhizosphaerae_MAG_03__testmultiplegenomes.RAST.CDS.1635 and Ochrobactrum_A_rhizosphaerae_MAG_03__testmultiplegenomes.RAST.CDS.1636) or Ochrobactrum_A_rhizosphaerae_MAG_03__testmultiplegenomes.RAST.CDS.3409 or Ochrobactrum_A_rhizosphaerae_MAG_03__testmultiplegenomes.RAST.CDS.3407 or Ochrobactrum_A_rhizosphaerae_MAG_03__testmultiplegenomes.RAST.CDS.3406 or Ochrobactrum_A_rhizosphaerae_MAG_03__testmultiplegenomes.RAST.CDS.1980

5. ferredoxin oxidoreductase
   Reduced ferredoxin + NADP+ <=> Oxidized ferredoxin + H+ + NADPH  (cytosol)
   Genes: Ochrobactrum_A_rhizosphaerae_MAG_03__testmultiplegenomes.RAST.CDS.1337

6. NADH dehydrogenase (ubiquinone-8 )
   H+ + NADH + Ubiquinone-8 => NAD+ + Ubiquinol-8  (cytosol)
   Genes: Ochrobactrum_A_rhizosphaerae_MAG_03__testmultiplegenomes.RAST.CDS.2479 or Ochrobactrum_A_rhizosphaerae_MAG_03__testmultiplegenomes.RAST.CDS.2171 or Ochrobactrum_A_rhizosphaerae_MAG_03__testmultiplegenomes.RAST.CDS.1504

7. NADH dehydrogenase (ubiquinone-8 & 3.5 protons), EC 1.6.5.3
   4.5 H+ [cytosol] + NADH [cytosol] + Ubiquinone-8 [cytosol] => 3.5 H+ [extracellular space] + NAD+ [cytosol] + Ubiquinol-8 [cytosol]
   Genes: Ochrobactrum_A_rhizosphaerae_MAG_03__testmultiplegenomes.RAST.CDS.413 and Ochrobactrum_A_rhizosphaerae_MAG_03__testmultiplegenomes.RAST.CDS.425 and Ochrobactrum_A_rhizosphaerae_MAG_03__testmultiplegenomes.RAST.CDS.419 and Ochrobactrum_A_rhizosphaerae_MAG_03__testmultiplegenomes.RAST.CDS.418 and Ochrobactrum_A_rhizosphaerae_MAG_03__testmultiplegenomes.RAST.CDS.424 and Ochrobactrum_A_rhizosphaerae_MAG_03__testmultiplegenomes.RAST.CDS.412 and Ochrobactrum_A_rhizosphaerae_MAG_03__testmultiplegenomes.RAST.CDS.421 and Ochrobactrum_A_rhizosphaerae_MAG_03__testmultiplegenomes.RAST.CDS.417 and Ochrobactrum_A_rhizosphaerae_MAG_03__testmultiplegenomes.RAST.CDS.414 and Ochrobactrum_A_rhizosphaerae_MAG_03__testmultiplegenomes.RAST.CDS.420 and Ochrobactrum_A_rhizosphaerae_MAG_03__testmultiplegenomes.RAST.CDS.423 and Ochrobactrum_A_rhizosphaerae_MAG_03__testmultiplegenomes.RAST.CDS.416 and Ochrobactrum_A_rhizosphaerae_MAG_03__testmultiplegenomes.RAST.CDS.415 and Ochrobactrum_A_rhizosphaerae_MAG_03__testmultiplegenomes.RAST.CDS.411

8. NADH dehydrogenase (demethylmenaquinone-8 & 0 protons)
   2-Demethylmenaquinone 8 + H+ + NADH => 2-Demethylmenaquinol 8 + NAD+  (cytosol)
   Genes: Ochrobactrum_A_rhizosphaerae_MAG_03__testmultiplegenomes.RAST.CDS.2479

9. polyphosphate kinase
   ATP + Diphosphate => ADP + triphosphate(5-)  (cytosol)
   Genes: Ochrobactrum_A_rhizosphaerae_MAG_03__testmultiplegenomes.RAST.CDS.907

10. polyphosphate kinase
   ATP + phosphate <=> ADP + Diphosphate  (cytosol)
   Genes: Ochrobactrum_A_rhizosphaerae_MAG_03__testmultiplegenomes.RAST.CDS.907

11. cytochrome oxidase bd (menaquinol-8: 2 protons)
   2 H+ [cytosol] + Menaquinol 8 [cytosol] + 0.5 O2 [cytosol] => H2O [cytosol] + 2 H+ [extracellular space] + Menaquinone 8 [cytosol]
   Genes: Ochrobactrum_A_rhizosphaerae_MAG_03__testmultiplegenomes.RAST.CDS.1980 or Ochrobactrum_A_rhizosphaerae_MAG_03__testmultiplegenomes.RAST.CDS.3406 or Ochrobactrum_A_rhizosphaerae_MAG_03__testmultiplegenomes.RAST.CDS.3408 or Ochrobactrum_A_rhizosphaerae_MAG_03__testmultiplegenomes.RAST.CDS.1636 or Ochrobactrum_A_rhizosphaerae_MAG_03__testmultiplegenomes.RAST.CDS.3409 or Ochrobactrum_A_rhizosphaerae_MAG_03__testmultiplegenomes.RAST.CDS.3407 or Ochrobactrum_A_rhizosphaerae_MAG_03__testmultiplegenomes.RAST.CDS.1635

12. NADH dehydrogenase (menaquinone-8 & 0 protons)
   H+ + Menaquinone 8 + NADH => Menaquinol 8 + NAD+  (cytosol)
   Genes: Ochrobactrum_A_rhizosphaerae_MAG_03__testmultiplegenomes.RAST.CDS.2479

13. bio1
   0.00280616 10-Formyltetrahydrofolate + 0.00280616 2-Demethylmenaquinone 8 + 0.00280616 5-Methyltetrahydrofolate + 0.00280616 acyl carrier protein + 0.0250106 Peptidoglycan polymer (n subunits) + 0.00280616 Adenosylcobalamin + 0.427934 L-alanine + 0.00280616 S-Adenosyl-L-methionine + 0.246697 L-arginine + 0.200831 L-asparagine + 0.200831 L-aspartate + 40.1102 ATP + 0.00280616 Biotin + 0.00280616 calcium(2+) + 0.00280616 Chloride + 0.0311453 cardiolipin (tetraoctadecanoyl, n-C18:0) + 0.00280616 CoA + 0.00280616 Co2+ + 0.0250106 core oligosaccharide lipid A + 0.0841036 CTP + 0.00280616 Cu2+ + 0.0761465 L-cysteine + 0.0150269 dATP + 0.0170134 dCTP + 0.0170134 dGTP + DNA replication + 0.0150269 dTTP + 0.00280616 FAD + 0.00280616 Fe2+ + 0.00280616 Fe3+ + 0.00280616 FMN + 0.219088 L-glutamine + 0.219088 L-glutamate + 0.50987 Glycine + 0.00280616 Reduced glutathione + 0.135407 GTP + 35.5403 H2O + 0.0792636 L-histidine + 0.241799 L-isoleucine + 0.00280616 potassium + 0.375389 L-leucine + 0.285438 L-lysine + 0.127801 L-methionine + 0.00280616 magnesium + 0.00280616 Mn2+ + 0.00280616 Menaquinone 8 + 0.00280616 NAD+ + 0.00280616 NADP+ + 0.0311453 phosphatidylethanolamine (dioctadecanoyl, n-C18:0) + 0.0311453 Phosphatidylglycerol (dioctadecanoyl, n-C18:0) + 0.154519 L-phenylalanine + 0.00280616 Protoheme + 0.184355 L-proline + Protein biosynthesis + 0.00280616 Putrescine + 0.00280616 Pyridoxal 5-phosphate + 0.00280616 Ubiquinone-8 + 0.00280616 Riboflavin + RNA transcription + 0.179456 L-serine + 0.00280616 Siroheme + 0.00280616 sulfate + 0.00280616 Spermidine + 0.00280616 5,6,7,8-Tetrahydrofolate + 0.00280616 Thiamine diphosphate + 0.211073 L-threonine + 0.0472019 L-tryptophan + 0.120677 L-tyrosine + 0.00280616 UDP-N-acetyl-alpha-D-glucosamine(2-) + 0.0250106 Undecaprenyl diphosphate + 0.0908319 UTP + 0.352233 L-valine + 0.00280616 Zinc => 0.0250106 Peptidoglycan polymer (n-1 subunits) + 40 ADP + 0.00280616 apoprotein + Produced biomass + 0.00280616 Cobinamide + 0.00280616 5,6-Dimethylbenzimidazole + 40 H+ + 39.9972 phosphate + 0.484599 Diphosphate  (cytosol)